One subsystem of Published model iAI549, a genome-scale metabolic model of an organism that the file does not name: 4 reactions and 9 genes.
The model file names no subsystems; reactions are grouped by the subsystem or pathway that their identifiers have in BiGG, VMH, KEGG or MetaCyc, so a group may be only a fragment of its pathway.

1. Cob 1 alamin transport via ABC system, EC 3.6.3.33
   ATP [cytosol] + Cob I alamin [extra_organism] + H2O [cytosol] => ADP [cytosol] + Cob I alamin [cytosol] + H [cytosol] + Phosphate [cytosol]
   Genes: (162 or 525) and (163 or 526) and (431 or 161 or 480 or 524)

2. CO2 transport out via diffusion
   CO2 [extra_organism] <=> CO2 [cytosol]

3. nitrogen transport diffusion
   N2 [cytosol] <=> N2 [extra_organism]

4. ammonium transport via diffusion
   Ammonium [extra_organism] <=> Ammonium [cytosol]
   Genes: 291

Genes: 162, 525, 163, 526, 431, 161, 480, 524, 291

Subsystem: Transport, extracellular